Lysine biosynthesis in an organism or community that the file does not name
Subsystem of AAA044D11 (celawson87/reverseEcology), a genome-scale metabolic model of an organism or community that the file does not name. It holds 4 reactions and 4 genes.
The model file names no subsystems; reactions are grouped by the subsystem or pathway that their identifiers have in BiGG, VMH, KEGG or MetaCyc, so a group may be only a fragment of its pathway.

1. LL-2,6-Diaminoheptanedioate 2-epimerase, EC 5.1.1.7
   LL-2,6-Diaminopimelate <-> meso-2,6-Diaminopimelate  (cytosol)
   Genes: AAA044D11_CDS_1649

2. UDP-N-acetylmuramoyl-L-alanyl-D-glutamate:meso-2,6-, EC 6.3.2.13
   UDP-N-acetylmuramoyl-L-alanyl-D-glutamate + meso-2,6-Diaminopimelate + ATP -> ADP + H+ + Phosphate + UDP-N-acetylmuramoyl-L-alanyl-D-gamma-glutamyl-meso-2-6-diaminopimelate  (cytosol)
   Genes: AAA044D11_CDS_1768

3. meso-2,6-Diaminoheptanedioate carboxy-lyase, EC 4.1.1.20
   meso-2,6-Diaminopimelate + H+ -> L-Lysine + CO2  (cytosol)
   Genes: AAA044D11_CDS_2183

4. Succinyl-CoA:2,3,4,5-tetrahydropyridine-2,6-dicarboxylate, EC 2.3.1.117
   N-Succinyl-L-2-amino-6-oxopimelate + CoA -> tetrahydrodipicolinate + H2O + Succinyl-CoA  (cytosol)
   Genes: AAA044D11_CDS_1178